A KEGG organism pathway
Organism: Salmonella enterica subsp. enterica serovar Dublin (Prokaryotes > Bacteria > Enterobacteria > Salmonella)
Projected from a reference pathway through KEGG orthologs, so not all of it need apply to this organism.

## Reaction sequence 1
(1) Acetyl-CoA <=> Acetyl phosphate. Acetyl-CoA + Orthophosphate <=> CoA + Acetyl phosphate (R00230, EC 2.3.1.8). Catalysed by phosphate acetyltransferase: pta (SeD_A2687).
(2) Acetyl phosphate <=> Acetate. ATP + Acetate <=> ADP + Acetyl phosphate (R00315, EC 2.7.2.1). Catalysed by acetate kinase: ackA (SeD_A2686).

## Further reactions
Taurine => 5-L-Glutamyl-taurine. (5-L-Glutamyl)-peptide + Taurine <=> Peptide + 5-L-Glutamyl-taurine (R01687, EC 2.3.2.2). Catalysed by gamma-glutamyltranspeptidase / glutathione hydrolase: ggt (SeD_A3922).

## Compounds on the reference map, across all species
Pyruvate; Acetyl-CoA; L-Glutamate; 2-Oxoglutarate; Acetate; L-Alanine; Acetaldehyde; Sulfite; L-Cysteine; Acetyl phosphate; Taurine; L-Cysteate; Hypotaurine; Sulfoacetaldehyde; 3-Sulfino-L-alanine; Cysteamine; Taurocyamine; N-Phosphotaurocyamine; Taurocholate; 2-Hydroxyethanesulfonate; 5-L-Glutamyl-taurine; Aminoacetaldehyde; Sulfoacetate; Sulfoacetyl-CoA

Name of this pathway: Taurine and hypotaurine metabolism - Salmonella enterica subsp. enterica serovar Dublin
KEGG pathway sed00430
Class: Metabolism > Metabolism of other amino acids

## Modules complete in this genome
Phosphate acetyltransferase-acetate kinase pathway, acetyl-CoA => acetate (M00579)

## Related pathways
Cysteine and methionine metabolism; Cyanoamino acid metabolism; Glutathione metabolism; Pyruvate metabolism; Sulfur metabolism
